EMBL GEMs Bifidobacterium scardovii JCM 12489 DSM 13734, a genome-scale metabolic model of Bifidobacterium scardovii JCM 12489 DSM 13734: subsystems with one or two reactions
The model file names no subsystems; reactions are grouped by the subsystem or pathway that their identifiers have in BiGG, VMH, KEGG or MetaCyc, so a group may be only a fragment of its pathway.

- 2 H2O + Alpha-L-Arabinan (3 subunits) → 3 L-Arabinose in the extracellular space. Alpha-N-arabinofuranosidase, encoded by BBSC_RS11875 [WP_033518448_1].
Subsystem: Pentose and glucuronate interconversions

- N-Acetyl-D-glucosamine 6-phosphate ⇌ N-Acetyl-D-glucosamine 1-phosphate in the cytosol. Phosphoacetylglucosamine mutase (EC 5.4.2.3), encoded by glmM [WP_033517294_1].
Subsystem: Aminosugars metabolism

- (S)-2-Acetolactate + H+ → CO2 + R Acetoin in the cytosol. Acetolactate decarboxylase (EC 4.1.1.5), encoded by budA [WP_033516661_1].
Subsystem: Carbohydrate Metabolism

- Coenzyme A + Nicotinamide adenine dinucleotide + R Acetoin → Acetaldehyde + Acetyl-CoA + H+ + Nicotinamide adenine dinucleotide - reduced in the cytosol. Acetoin dehydrogenase, no gene assigned.
Subsystem: Alternate Carbon, Butanediol Metabolism

- 5-amino-1-(5-phospho-D-ribosyl)imidazole + 2 H+ → 4-Amino-5-hydroxymethyl-2-methylpyrimidine + Glycolaldehyde + Phosphate in the cytosol. 4 amino 5 hydroxymethyl 2 methylpyrimidine synthetase, no gene assigned.
- H2O + Thiamin → 4-Amino-5-hydroxymethyl-2-methylpyrimidine + 4-Methyl-5-(2-hydroxyethyl)-thiazole + H+ in the cytosol. Thiaminase (EC 3.5.99.2), encoded by tenA [WP_033517581_1] or WP_046726207.1.
Subsystem: Thiamine metabolism

- 5-amino-1-(5-phospho-D-ribosyl)imidazole + ATP + CO2 + H2O → 5-amino-1-(5-phospho-D-ribosyl)imidazole-4-carboxylate + ADP + 2 H+ + Phosphate in the cytosol. Phosphoribosylaminoimidazole carboxylase  ATP dependent, encoded by purK [WP_033518254_1] and purE [WP_033518255_1].
Subsystem: Purine metabolism (De novo)

- Formaldehyde + H2O + Nicotinamide adenine dinucleotide → Formate + 2 H+ + Nicotinamide adenine dinucleotide - reduced in the cytosol. Aldehyde dehydrogenase  formaldehyde  NAD (EC 1.2.1.46), encoded by BBSC_RS11265 [WP_033517161_1].
Subsystem: Redox Metabolism

- Beta-Alanine + Pyruvate ⇌ L-Alanine + Malonate semialdehyde in the cytosol. B alanine pyruvate aminotransferase (EC 2.6.1.18), no gene assigned.
Subsystem: beta-Alanine metabolism

- Betaine aldehyde + H2O + Nicotinamide adenine dinucleotide → Glycine betaine + 2 H+ + Nicotinamide adenine dinucleotide - reduced in the cytosol. Betaine-aldehyde dehydrogenase (EC 1.2.1.8), no gene assigned.
Subsystem: Glycine, serine and threonine metabolism

- H2O + Cellobiose → 2 D-Glucose in the cytosol. Beta-glucosidase (EC 3.2.1.74), encoded by BBSC_RS09670 [WP_033519120_1] or BBSC_RS09690 [WP_033519124_1].
- H2O + Maltose → 2 D-Glucose in the cytosol. Alpha glucosidase (EC 3.2.1.20), encoded by BBSC_RS12275 [WP_033519703_1] or BBSC_RS12380 [WP_033519977_1].
Subsystem: Starch and sucrose metabolism

- Coenzyme A + 4 H+ + O-Succinylbenzoyl-CoA ⇌ Succinyl-CoA + Benzoyl-CoA in the cytosol. Benzoylsuccinyl-CoA thiolase, no gene assigned.
- 4 H+ + Succinyl-CoA + Benzoate ⇌ Succinate + Benzoyl-CoA in the cytosol. Succinyl:benzoate CoA transferase, no gene assigned.
Subsystem: Aromatic Compound degradation

- Phosphate + Cellobiose ⇌ D-Glucose 1-phosphate + D-Glucose in the cytosol. Cellobiose phosphorylase (EC 2.4.1.20), encoded by BBSC_RS12005 [WP_033518478_1].
Subsystem: Cellulose Metabolism

- Choline + Flavin adenine dinucleotide oxidized → Betaine aldehyde + Flavin adenine dinucleotide reduced in the cytosol. Choline dehydrogenase  FAD dependent (EC 1.1.99.1), encoded by BBSC_RS00450 [WP_033517629_1].
Subsystem: Other function

- H2O + Choline sulfate → Choline + H+ + Sulfate in the cytosol. CHOLINE-SULFATASE-RXN (EC 3.1.6.6), encoded by BBSC_RS08920 [WP_046725993_1].
Subsystem: Alternate Carbon and Nitrogen source, Amines and Polyamines Metabolism

- CTP + H+ + H2O → Ammonium + UTP in the cytosol. DCTP deaminase (EC 3.5.4.13), encoded by dcd [WP_033518326_1].
Subsystem: Pyrimidine metabolism

- H+ + Nicotinamide adenine dinucleotide phosphate - reduced + O2 + Stearoyl-CoA (n-C18:0CoA) → 2 H2O + Nicotinamide adenine dinucleotide phosphate + Octadecenoyl-CoA (n-C18:1CoA) in the cytosol. Stearoyl CoA desaturase  n C180CoA   n C181CoA (EC 1.14.19.1), no gene assigned.
Subsystem: Fatty Acid Metabolism

- ATP + Deoxyguanosine → ADP + DGMP + H+ in the cytosol. Deoxyguanosine kinase (EC 2.7.1.113, 2.7.1.145, 2.7.1.74), no gene assigned.
Subsystem: Purine metabolism

- Dihydroneopterin → Glycolaldehyde + 2 Amino 4 hydroxy 6 hydroxymethyl 7 8 dihydropteridine in the cytosol. Dihydroneopterin aldolase, encoded by folK [WP_033519844_1].
Subsystem: Folate biosynthesis

- ATP + Coenzyme A + Hexadecanoate (n-C16:0) → AMP + Palmitoyl-CoA (n-C16:0CoA) + Diphosphate in the cytosol. Fatty acid  CoA ligase  hexadecanoate (EC 6.2.1.3), encoded by BBSC_RS10480 [WP_033519534_1] or BBSC_RS07315 [WP_046726311_1].
- ATP + Coenzyme A + Octanoate (n-C8:0) → AMP + Octanoyl-CoA (n-C8:0CoA) + Diphosphate in the cytosol. Fatty-acid--CoA ligase (octanoate) (EC 6.2.1.3), no gene assigned.
Subsystem: Fatty acid activation

- Decanoyl-ACP (n-C10:0ACP) + 3 H+ + Malonyl-[acyl-carrier protein] + 2 Nicotinamide adenine dinucleotide phosphate - reduced → Acyl carrier protein + CO2 + Dodecanoyl-ACP (n-C12:0ACP) + H2O + 2 Nicotinamide adenine dinucleotide phosphate in the cytosol. Fatty acid biosynthesis (n-C12:0), no gene assigned.
Subsystem: Fatty acid synthesis

- D-Fructose 1-phosphate ⇌ Dihydroxyacetone phosphate + D-Glyceraldehyde in the cytosol. D Fructose 1 phosphate D glyceraldehyde 3 phosphate lyase (EC 4.1.2.13), no gene assigned.
- Nicotinamide adenine dinucleotide + D-Sorbitol → D-Fructose + H+ + Nicotinamide adenine dinucleotide - reduced in the cytosol. D sorbitol dehydrogenase  D fructose producing (EC 1.1.1.15), encoded by BBSC_RS04175 [WP_033518581_1].
Subsystem: Fructose and mannose metabolism

- Methanesulfonate + O2 + Flavin mononucleotide reduced → Formaldehyde + FMN + H+ + H2O + Sulfite in the cytosol. FmnRD dependent monooxygenase  methanesulfonate, no gene assigned.
Subsystem: Phosphate and sulfur

- 2 Fe3+ [extracellular space] + Ubiquinol [cytosol] → 2 Fe2+ [extracellular space] + 2 H+ [extracellular space] + Ubiquinone [cytosol]. Quinon:iron(III) oxidoreductase, no gene assigned.
- 2 H2 + Nicotinamide adenine dinucleotide phosphate + Ferredoxin (oxidized form 4:2) ⇌ 3 H+ + Nicotinamide adenine dinucleotide phosphate - reduced + Ferredoxin (reduced form 4:2) in the cytosol. Ferredoxin NADPH linked hydrogenase, no gene assigned.
Subsystem: Energy Metabolism

- FMN + H+ + Nicotinamide adenine dinucleotide phosphate - reduced → Nicotinamide adenine dinucleotide phosphate + Flavin mononucleotide reduced in the cytosol. FMN reductase  NADPH dependent, encoded by BBSC_RS12345 [WP_033519717_1].
Subsystem: Membrane bioenergetics

- 3 H2O + Beta-1,3/1,4-glucan (Barley, n=4, Glc beta1->3,4 Glc) → 4 D-Glucose in the cytosol. Glucan hydrolysis by beta-1,4- and beta-1,3 glucosidase, encoded by BBSC_RS09670 [WP_033519120_1] or BBSC_RS09690 [WP_033519124_1] or BBSC_RS07335 [WP_033520062_1].
- 5 H2O + Beta-1,3/1,4-glucan (Barley, n=6, Glc beta1->3,4 Glc) → 6 D-Glucose in the cytosol. Glucan hydrolysis by beta-1,4- and beta-1,3 glucosidase, encoded by BBSC_RS09670 [WP_033519120_1] or BBSC_RS09690 [WP_033519124_1] or BBSC_RS07335 [WP_033520062_1].
Subsystem: Glucan Metabolism

- 4-Aminobutanoate [cytosol] + L-Glutamate [extracellular space] ⇌ L-Glutamate [cytosol] + 4-Aminobutanoate [extracellular space]. 4-aminobutyrate/glutamate antiport, no gene assigned.
Subsystem: Putative Transporters

- L-Glutamate + H2O + Nicotinamide adenine dinucleotide phosphate ⇌ 2-Oxoglutarate + H+ + Nicotinamide adenine dinucleotide phosphate - reduced + Ammonium in the cytosol. Glutamate dehydrogenase (NADP) (EC 1.4.1.4), encoded by gdhA [WP_033517718_1].
- 2-Oxoglutarate + L-Glutamine + H+ + Nicotinamide adenine dinucleotide phosphate - reduced → 2 L-Glutamate + Nicotinamide adenine dinucleotide phosphate in the cytosol. Glutamate synthase (NADPH) (EC 1.4.1.13), encoded by gltD [WP_033517442_1] and gltB [WP_033517561_1].
Subsystem: Glutamate metabolism

- Glycolate + O2 → Glyoxylate + Hydrogen peroxide in the cytosol. Glycolate oxidase (EC 1.1.3.15), no gene assigned.
- Glyoxylate + L-Serine ⇌ Glycine + Hydroxypyruvate in the cytosol. Serine-glyoxilate aminotransferase (EC 2.6.1.45), no gene assigned.
Subsystem: Glyoxylate and dicarboxylate metabolism

- (R)-S-Lactoylglutathione ⇌ Reduced glutathione + Methylglyoxal in the cytosol. Glyoxalase I; Ni-dependent (EC 4.4.1.5), no gene assigned.
Subsystem: Calvin cycle/Pentose phosphate pathway

- CO2 + H2O ⇌ H+ + Bicarbonate in the cytosol. HCO3 equilibration reaction (EC 4.2.1.1), encoded by BBSC_RS00225 [WP_033517686_1] (can also be spontaneous).
Subsystem: Butanoate metabolism

- L-Homoserine + Nicotinamide adenine dinucleotide ⇌ L-Aspartate 4-semialdehyde + H+ + Nicotinamide adenine dinucleotide - reduced in the cytosol. HSDx (EC 1.1.1.3), encoded by WP_033518003.1.
- L-Threonine → Acetaldehyde + Glycine in the cytosol. Threonine aldolase (EC 4.1.2.5), encoded by BBSC_RS03960 [WP_033518537_1].
Subsystem: Glycine, serine, alanine, and threonine metabolism

- Myo-Inositol + Nicotinamide adenine dinucleotide → H+ + Nicotinamide adenine dinucleotide - reduced + 2-Inosose in the cytosol. Inositol 2-dehydrogenase (EC 1.1.1.18), encoded by BBSC_RS04595 [WP_033519413_1].
Subsystem: Central Metabolism

- H2O + Laminaribiose → 2 D-Glucose in the cytosol. Laminaribiase, encoded by BBSC_RS09670 [WP_033519120_1] or BBSC_RS09690 [WP_033519124_1].
- 14 H2O + Laminarin (n=30 repeat units, beta -1,3 glc) → 15 Laminaribiose in the extracellular space. Laminarinase (extracellular), encoded by BBSC_RS07335 [WP_033520062_1].
Subsystem: Laminarine Metabolism

- H+ + Nicotinamide adenine dinucleotide phosphate - reduced + 0.5 O2 → H2O + Nicotinamide adenine dinucleotide phosphate in the cytosol. Mehler reaction (EC 1.6.3.2), encoded by BBSC_RS10100 [WP_033517300_1].
Subsystem: Photosynthesis

- D-Glucose 6-phosphate → 1D-myo-Inositol 1-phosphate in the cytosol. Myo Inositol 1 phosphate synthase (EC 5.5.1.4), no gene assigned.
Subsystem: Inositol phosphate metabolism

- ATP + Deamino-NAD+ + L-Glutamine + H2O → AMP + L-Glutamate + H+ + Nicotinamide adenine dinucleotide + Diphosphate in the cytosol. Nicotinate-mononucleotide adenylyltransferase (EC 6.3.5.1), encoded by BBSC_RS08185 [WP_033518072_1].
Subsystem: NAD Metabolism

- H+ + Nicotinate + 5-Phospho-alpha-D-ribose 1-diphosphate → Nicotinate D-ribonucleotide + Diphosphate in the cytosol. NAPRTase (EC 2.4.2.11), encoded by BBSC_RS10610 [WP_033518872_1].
Subsystem: Nicotinate and nicotinamide metabolism

- ATP + H2O → ADP + H+ + Phosphate in the cytosol. Nucleoside-triphosphatase (ATP) (EC 3.6.4.9), encoded by dnaK [WP_033519101_1] or WP_033519221.1.
- ATP + H2O → ADP + H+ + Phosphate in the cytosol. ATP maintenance requirement (EC 3.6.1.15, 3.6.1.3, 3.6.1.5), spontaneous (no gene).
Subsystem: Biomass and maintenance functions

- Nitrate + Reduced thioredoxin → H2O + Nitrite + Oxidized thioredoxin in the cytosol. NTRARz, encoded by ahpC [WP_033517684_1].
Subsystem: Nitrite metabolism

- Glyceraldehyde 3-phosphate + L-Glutamine + Alpha-D-Ribose 5-phosphate → L-Glutamate + H+ + 3 H2O + Phosphate + Pyridoxal 5'-phosphate in the cytosol. Pyridoxal-5-phosphate synthase, no gene assigned.
- N2-Acetyl-L-ornithine + L-Glutamate ⇌ N-Acetyl-L-glutamate + Ornithine in the cytosol. Ornithine transacetylase (EC 2.3.1.35), encoded by argJ [WP_033518667_1] or BBSC_RS04640 [WP_033519241_1].
Subsystem: Amino Acid Metabolism

- H2O + 3'-Phosphoadenylyl sulfate → 2 H+ + Adenosine 3',5'-bisphosphate + Sulfate in the cytosol. PAPSSH (EC 3.6.2.2), no gene assigned.
Subsystem: Sulfur metabolism

- ATP + Bicarbonate + Pyruvate → ADP + H+ + Oxaloacetate + Phosphate in the cytosol. Pyruvate carboxylase (EC 6.4.1.1), encoded by dut [WP_033518081_1].
- Nicotinamide adenine dinucleotide + Dihydrolipoamide → H+ + Nicotinamide adenine dinucleotide - reduced + Lipoamide in the cytosol. Pyruvate dehydrogenase (dihydrolipoamide dehydrogenase) reversible (EC 1.8.1.4), encoded by BBSC_RS02780 [WP_033516460_1] or BBSC_RS05270 [WP_033518685_1].
Subsystem: TCA cycle

- H+ + Pyruvate + Lipoamide → CO2 + S-Acetyldihydrolipoamide in the cytosol. Pyruvate dehydrogenase (lipoamide) (EC 1.2.4.1), encoded by BBSC_RS02780 [WP_033516460_1].
- Coenzyme A + S-Acetyldihydrolipoamide ⇌ Acetyl-CoA + Dihydrolipoamide in the cytosol. Pyruvate dehydrogenase (dihydrolipoamide) reversible (EC 2.3.1.12), no gene assigned.
Subsystem: Gluconeogenesis

- ATP + Diphosphate → ADP + Inorganic triphosphate in the cytosol. Polyphosphate kinase, encoded by BBSC_RS11535 [WP_033519427_1] or BBSC_RS05045 [WP_046726222_1].
- ATP + Phosphate → ADP + Diphosphate in the cytosol. Polyphosphate kinase, encoded by BBSC_RS05045 [WP_046726222_1].
Subsystem: Respiration

- D-4'-Phosphopantothenate + ATP + L-Cysteine → N-((R)-4-Phosphopantothenoyl)-L-cysteine + AMP + H+ + Diphosphate in the cytosol. 4'-Phosphopantothenate:L-cysteine ligase (EC 6.3.2.5), no gene assigned.
Subsystem: CoA Biosynthesis

- ATP + 2-(Formamido)-N1-(5-phospho-D-ribosyl)acetamidine → ADP + 5-amino-1-(5-phospho-D-ribosyl)imidazole + H+ + Phosphate in the cytosol. Phosphoribosylaminoimidazole synthetase (EC 6.3.3.1), encoded by purM [WP_033518224_1].
Subsystem: Nucleotides and nucleic acids

- 399 H2O + Pullulan (n=1200 repeat units, alpha-1,4 and alph-1,6 bounds) → 400 Maltotriose in the extracellular space. Pullulane hydrolysis by alpha-1,6 pullulanase and ?, encoded by pulA [WP_033519091_1].
Subsystem: Starch metabolism

- ATP [cytosol] + H2O [cytosol] + Raffinose [extracellular space] → ADP [cytosol] + H+ [cytosol] + Phosphate [cytosol] + Raffinose [cytosol]. Raffinose transport via ABC system (import), encoded by BBSC_RS08860 [WP_033518974_1] and WP_049185748.1 and BBSC_RS00760 [WP_081892972_1].
- ATP [cytosol] + H2O [cytosol] + L-Threonine [extracellular space] → ADP [cytosol] + H+ [cytosol] + Phosphate [cytosol] + L-Threonine [cytosol]. L-threonine transport via ABC system, encoded by BBSC_RS03220 [WP_033518930_1] and BBSC_RS03215 [WP_033518931_1] and BBSC_RS03205 [WP_033518932_1] and BBSC_RS03200 [WP_033518933_1] and BBSC_RS03210 [WP_081893058_1].
Subsystem: ATP-driven transport

- H2O + Raffinose → D-Fructose + Melibiose in the cytosol. Raffinose hydrolyzing enzyme (EC 3.2.1.26), encoded by BBSC_RS09385 [WP_033517805_1].
Subsystem: Raffinose Metabolism

- H2O + Raffinose → D-Fructose + Melibiose in the periplasm. Raffinose hydrolase (EC 3.2.1.26), encoded by BBSC_RS09385 [WP_033517805_1].
Subsystem: Alternate Carbon source

- H+ [extracellular space] + D-Sorbitol [extracellular space] → H+ [cytosol] + D-Sorbitol [cytosol]. D sorbitol transport in via proton symport, encoded by BBSC_RS11095 [WP_081892946_1].
Subsystem: Secondary transporters

- D-Fructose 6-phosphate + UDPglucose → H+ + Sucrose 6-phosphate + UDP in the cytosol. Sucrose phosphate synthase (EC 2.4.1.14), no gene assigned.
Subsystem: Glycogen and sucrose metabolism

- H+ + Nicotinamide adenine dinucleotide phosphate - reduced + Succinyl-CoA ⇌ Coenzyme A + Nicotinamide adenine dinucleotide phosphate + Succinic semialdehyde in the cytosol. Succinyl-coA reductase (NADPH) (EC 1.2.1.76), no gene assigned.
Subsystem: Oxidoreduction of electron transfer metabolites

- DTDP-L-rhamnose + Nicotinamide adenine dinucleotide phosphate ⇌ DTDP-4-dehydro-6-deoxy-L-mannose + H+ + Nicotinamide adenine dinucleotide phosphate - reduced in the cytosol. DTDP-4-dehydrorhamnose reductase (EC 1.1.1.133), encoded by BBSC_RS11745 [WP_033519805_1].
Subsystem: Lipopolysaccharide biosynthesis

- Hydrogen peroxide + Reduced thioredoxin → 2 H2O + Oxidized thioredoxin in the cytosol. Hydrogen peroxide reductase (thioredoxin) (EC 1.11.1.16), encoded by (trxA [WP_033517352_1] and ahpC [WP_033517684_1]) or (trxA [WP_033517352_1] and WP_081892916.1).
Subsystem: Cofactor and Prosthetic Group Metabolism

- 2-Oxoglutarate + L-Tryptophan ⇌ L-Glutamate + Indolepyruvate in the cytosol. Tryptophan transaminase (EC 2.6.1.27), encoded by BBSC_RS08570 [WP_033519262_1] or BBSC_RS02140 [WP_033520054_1] or WP_081892841.1.
Subsystem: Tryptophan metabolism